# Sulfur metabolism - Streptococcus iniae ISET0901
KEGG pathway siq00920
Organism: Streptococcus iniae ISET0901 (Prokaryotes > Bacteria > Bacilli > Streptococcus)
Derived from the reference map by orthology, which does not show that the pathway is active here.
Class: Metabolism > Energy metabolism

Sulfur is an essential element for life and the metabolism of organic sulfur compounds plays an important role in the global sulfur cycle. Sulfur occurs in various oxidation states ranging from +6 in sulfate to -2 in sulfide (H2S). Sulfate reduction can occur in both an energy consuming assimilatory pathway and an energy producing dissimilatory pathway. The assimilatory pathway, which is found in a wide range of organisms, produces reduced sulfur compounds for the biosynthesis of S-containing amino acids and does not lead to direct excretion of sulfide. In the dissimilatory pathway, which is restricted to obligatory anaerobic bacterial and archaeal lineages, sulfate (or sulfur) is the terminal electron acceptor of the respiratory chain producing large quantities of inorganic sulfide. Both pathways start from the activation of sulfate by reaction with ATP to form adenylyl sulfate (APS). In the assimilatory pathway APS is converted to 3'-phosphoadenylyl sulfate (PAPS) and then reduced to sulfite, and sulfite is further reduced to sulfide by the assimilatory sulfite reductase. In the dissimilatory pathway APS is directly reduced to sulfite, and sulfite is further reduced to sulfide by the dissimilatory sulfite reductase. The capacity for oxidation of sulfur is quite widespread among bacteria and archaea, comprising phototrophs and chemolithoautotrophs. The SOX (sulfur-oxidation) system is a well-known sulfur oxidation pathway and is found in both photosynthetic and non-photosynthetic sulfur-oxidizing bacteria. Green sulfur bacteria and purple sulfur bacteria carry out anoxygenic photosynthesis with reduced sulfur compounds such as sulfide and elemental sulfur, as well as thiosulfate (in some species with the SOX system), as the electron donor for photoautotrophic growth. In some chemolithoautotrophic sulfur oxidizers (such as Thiobacillus denitrificans), it has been suggested that dissimilatory sulfur reduction enzymes operate in the reverse direction, forming a sulfur oxidation pathway from sulfite to APS and then to sulfate.

Cysteine biosynthesis, serine => cysteine (module M00021, complete in this genome):
(1) L-Serine => O-Acetyl-L-serine. L-Serine + Acetyl-CoA <=> O-Acetyl-L-serine + CoA (R00586, EC 2.3.1.30). Catalysed by serine O-acetyltransferase: DQ08_01515.
(2) O-Acetyl-L-serine + Hydrogen sulfide => L-Cysteine. O-Acetyl-L-serine + Hydrogen sulfide <=> L-Cysteine + Acetate (R00897, EC 2.5.1.47). Catalysed by cysteine synthase: DQ08_07700.

Further reactions:
* 3'-Phosphoadenylyl sulfate => Adenylyl sulfate. 3'-Phosphoadenylyl sulfate + H2O <=> Adenylyl sulfate + Orthophosphate (R00508, EC 3.1.3.7). Catalysed by bifunctional oligoribonuclease and PAP phosphatase NrnA: DQ08_06060.

Modules complete in this genome:
* Cysteine biosynthesis, serine => cysteine (M00021)
